Methylacidiphylum fumariolicum Pic - GEMv1.0.2 (asaldivar93/teaching_m_models): Exchange and demand reactions
Organism: an organism or community that the file does not name
39 reactions.

Boundary reactions, cytosol, both ways: cob(III)alamin.

Boundary reactions, cytosol, leaves the system: Biomass: total.

Boundary reactions, periplasm, leaves the system: cytochrome c554.

Boundary reactions, periplasm, both ways: cytochrome c554.

Boundary reactions, extracellular, both ways: methane; ammonium; dioxygen; H2O; H+; phosphate; sulfate; Fe2+; Mg2+; K+; Na+; Zn2+; molybdate; Copper; Cobalt; Calcium; Chloride; Manganese.

Boundary reactions, extracellular, leaves the system: propane; propan-2-ol; Acetone; H2; N2; CO2; carbon monoxide; formate; succinate; 2-oxoglutarate; acetate; pyruvate; (S)-lactate; ethanol; nitrite; Nitric oxide; Nitrous oxide.